PR_BR_Cellulose (itsamit/BovineGut): Galactose metabolism
Organism: an organism or community that the file does not name
28 reactions and 26 genes.
The model file names no subsystems; reactions are grouped by the subsystem or pathway that their identifiers have in BiGG, VMH, KEGG or MetaCyc, so a group may be only a fragment of its pathway.

- D-Tagatose 6-phosphate + ATP <-> D-Tagatose 1,6-biphosphate + ADP + H+ in the c0br. ATP:D-tagatose-6-phosphate 1-phosphotransferase (EC 2.7.1.11, 2.7.1.144, 2.7.1.56), encoded by fig|6666666.1104739.peg.1828.
- UDP-glucose <-> UDP-galactose in the c0br. UDPglucose 4-epimerase (EC 5.1.3.2), encoded by fig|6666666.1104739.peg.874.
- UDP-galactose <-> UDP-D-galacto-1,4-furanose in the c0br. UDP-D-galactopyranose furanomutase (EC 5.4.99.9), encoded by fig|6666666.1104739.peg.1030.
- D-Galactose 1-phosphate + UTP <-> PPi + UDP-galactose in the c0br. UTP alpha D galactose 1 phosphate uridylyltransferase (EC 2.7.7.10), encoded by fig|6666666.1104739.peg.1829.
- Stachyose + H2O -> Galactose + Melitose in the c0br. a-galactosidase (stachyose) (EC 3.2.1.22), encoded by fig|6666666.1104739.peg.1284.
- Melibiose + H2O <-> D-Glucose + Galactose in the c0br. melibiose galactohydrolase (EC 3.2.1.22), encoded by fig|6666666.1104739.peg.1284.
- ATP + Galactose <-> ADP + H+ + D-Galactose 1-phosphate in the c0br. ATP:D-galactose 1-phosphotransferase (EC 2.7.1.6), encoded by fig|6666666.1104739.peg.1828.
- Melitose + H2O -> Sucrose + Galactose in the c0br. Raffinose galactohydrolase (EC 3.2.1.22), encoded by fig|6666666.1104739.peg.1284.
- H2O + Sucrose -> D-Glucose + D-Fructose in the c0br. sucrose glucohydrolase (EC 3.2.1.10, 3.2.1.20, 3.2.1.48), encoded by fig|6666666.1104739.peg.1279.
- 2-Dehydro-3-deoxy-D-galactonate 6-phosphate <-> Pyruvate + Glyceraldehyde3-phosphate in the c0br. 2 dehydro 3 deoxy D galactonate 6 phosphate D glyceraldehyde 3 phosphate lyase pyruvate forming (EC 4.1.2.21, 4.1.2.55), encoded by fig|6666666.1104739.peg.863.
- Manninotriose + H2O -> Galactose + Melibiose in the c0br. rxn03838 (EC 3.2.1.22), encoded by fig|6666666.1104739.peg.1284.
- Stachyose + H2O <-> D-Fructose + Manninotriose in the c0pr. Stachyose fructohydrolase (EC 3.2.1.26), encoded by fig|6666666.670881.peg.2873.
- H2O + Manninotriose -> Galactose + Melibiose in the c0pr. rxn03838 (EC 3.2.1.22), encoded by fig|6666666.670881.peg.2632.
- Melibiose + H2O <-> D-Glucose + Galactose in the c0pr. melibiose galactohydrolase (EC 3.2.1.22), encoded by fig|6666666.670881.peg.2632.
- ATP + Galactose <-> D-Galactose 1-phosphate + ADP + H+ in the c0pr. ATP:D-galactose 1-phosphotransferase (EC 2.7.1.6), encoded by fig|6666666.670881.peg.1624 or fig|6666666.670881.peg.431.
- UDP-glucose <-> UDP-galactose in the c0pr. UDPglucose 4-epimerase (EC 5.1.3.2), encoded by fig|6666666.670881.peg.882 or fig|6666666.670881.peg.457 or fig|6666666.670881.peg.459 or fig|6666666.670881.peg.1850.
- UDP-galactose <-> UDP-D-galacto-1,4-furanose in the c0pr. UDP-D-galactopyranose furanomutase (EC 5.4.99.9), encoded by fig|6666666.670881.peg.1605.
- H2O + Stachyose -> Galactose + Melitose in the c0pr. a-galactosidase (stachyose) (EC 3.2.1.22), encoded by fig|6666666.670881.peg.2632.
- Melitose + H2O -> Sucrose + Galactose in the c0pr. Raffinose galactohydrolase (EC 3.2.1.22), encoded by fig|6666666.670881.peg.2632.
- Sucrose + H2O -> D-Glucose + D-Fructose in the c0pr. sucrose glucohydrolase (EC 3.2.1.10, 3.2.1.20, 3.2.1.48), encoded by fig|6666666.670881.peg.2292 or fig|6666666.670881.peg.2904 or fig|6666666.670881.peg.1232 or fig|6666666.670881.peg.1230.
- H2O + Melitose -> D-Fructose + Melibiose in the c0pr. Raffinose fructohydrolase (EC 3.2.1.26), encoded by fig|6666666.670881.peg.2873.
- Lactose-6-phosphate + H2O -> beta-D-Glucose + 6-Phospho-D-galactose in the c0pr. Lactose 6-phosphate 6-phosphogalactohydrolase (EC 3.2.1.85), encoded by fig|6666666.670881.peg.2797.
- 6-Phospho-D-galactose <-> D-Tagatose 6-phosphate in the c0pr. D-Galactose 6-phosphate ketol-isomerase (EC 5.3.1.26), encoded by fig|6666666.670881.peg.426.
- UTP + D-Tagatose 6-phosphate <-> D-Tagatose 1,6-biphosphate + UDP + H+ in the c0pr. UTP:D-Tagatose 6-phosphate 1-phosphotransferase (EC 2.7.1.11), encoded by fig|6666666.670881.peg.2978 or fig|6666666.670881.peg.2977.
- CTP + D-Tagatose 6-phosphate <-> H+ + CDP + D-Tagatose 1,6-biphosphate in the c0pr. CTP:D-Tagatose 6-phosphate 1-phosphotransferase (EC 2.7.1.11), encoded by fig|6666666.670881.peg.2977 or fig|6666666.670881.peg.2978.
- ATP + D-Tagatose 6-phosphate <-> ADP + H+ + D-Tagatose 1,6-biphosphate in the c0pr. ATP:D-tagatose-6-phosphate 1-phosphotransferase (EC 2.7.1.11, 2.7.1.144, 2.7.1.56), encoded by fig|6666666.670881.peg.1269 or fig|6666666.670881.peg.2977 or fig|6666666.670881.peg.2978 or fig|6666666.670881.peg.1624 or fig|6666666.670881.peg.431.
- ITP + D-Tagatose 6-phosphate <-> H+ + IDP + D-Tagatose 1,6-biphosphate in the c0pr. ITP:D-Tagatose 6-phosphate 1-phosphotransferase (EC 2.7.1.11), encoded by fig|6666666.670881.peg.2977 or fig|6666666.670881.peg.2978.
- 2-Dehydro-3-deoxy-D-galactonate 6-phosphate <-> Pyruvate + Glyceraldehyde3-phosphate in the c0pr. 2 dehydro 3 deoxy D galactonate 6 phosphate D glyceraldehyde 3 phosphate lyase pyruvate forming (EC 4.1.2.21, 4.1.2.55), encoded by fig|6666666.670881.peg.1355.

Genes: fig|6666666.1104739.peg.1828, fig|6666666.1104739.peg.874, fig|6666666.1104739.peg.1279, fig|6666666.1104739.peg.1030, fig|6666666.1104739.peg.1284, fig|6666666.1104739.peg.1829, fig|6666666.1104739.peg.863, fig|6666666.670881.peg.2978, fig|6666666.670881.peg.2977, fig|6666666.670881.peg.2873, fig|6666666.670881.peg.1269, fig|6666666.670881.peg.1624, fig|6666666.670881.peg.431, fig|6666666.670881.peg.882, fig|6666666.670881.peg.457, fig|6666666.670881.peg.459, fig|6666666.670881.peg.1850, fig|6666666.670881.peg.2292, fig|6666666.670881.peg.2904, fig|6666666.670881.peg.1232, fig|6666666.670881.peg.1230, fig|6666666.670881.peg.1605, fig|6666666.670881.peg.426, fig|6666666.670881.peg.2632, fig|6666666.670881.peg.2797, fig|6666666.670881.peg.1355